Cardiolipin Biosynthesis CL(10:0/a-13:0/15:0/i-22:0) (SMP0179209)

Organism: Homo sapiens
Category: Metabolite Pathway / Metabolic

Summary
Cardiolipin (CL) is an important component of the inner mitochondrial membrane where it constitutes about 20% of the total lipid composition. It is essential for the optimal function of numerous enzymes that are involved in mitochondrial energy metabolism (Wikipedia). Cardiolipin biosynthesis occurs mainly in the mitochondria, but there also exists an alternative synthesis route for CDP-diacylglycerol that takes place in the endoplasmic reticulum. This second route may supplement this pathway. All membrane-localized enzymes are coloured dark green in the image. First, dihydroxyacetone phosphate (or glycerone phosphate) from glycolysis is used by the cytosolic enzyme glycerol-3-phosphate dehydrogenase [NAD(+)] to synthesize sn-glycerol 3-phosphate. Second, the mitochondrial outer membrane enzyme glycerol-3-phosphate acyltransferase esterifies an acyl-group to the sn-1 position of sn-glycerol 3-phosphate to form 1-acyl-sn-glycerol 3-phosphate (lysophosphatidic acid or LPA). Third, the enzyme 1-acyl-sn-glycerol-3-phosphate acyltransferase converts LPA into phosphatidic acid (PA or 1,2-diacyl-sn-glycerol 3-phosphate) by esterifying an acyl-group to the sn-2 position of the glycerol backbone. PA is then transferred to the inner mitochondrial membrane to continue cardiolipin synthesis. Fourth, magnesium-dependent phosphatidate cytidylyltransferase catalyzes the conversion of PA into CDP-diacylglycerol. Fifth, CDP-diacylglycerol--glycerol-3-phosphate 3-phosphatidyltransferase synthesizes phosphatidylglycerophosphate (PGP). Sixth, phosphatidylglycerophosphatase and protein-tyrosine phosphatase dephosphorylates PGP to form phosphatidylglycerol (PG). Last, cardiolipin synthase catalyzes the synthesis of cardiolipin by transferring a phosphatidyl group from a second CDP-diacylglycerol to PG. It requires a divalent metal cation cofactor.

Reactions among these elements
1. Dihydroxyacetone phosphate + NADH => Glycerol 3-phosphate + NAD; catalyst: Glycerol-3-phosphate dehydrogenase [NAD(+)], cytoplasmic (GPD1)
2. Decanoyl-CoA + Glycerol 3-phosphate => Coenzyme A + LysoPA(10:0/0:0); catalyst: Glycerol-3-phosphate acyltransferase (GPAM), glycerol-3-phosphate acyltransferase
3. LysoPA(10:0/0:0) + Anteisotridecanoyl-CoA => Coenzyme A + PA(10:0/a-13:0); catalyst: 1-Acyl-sn-glycerol-3-phosphate acyltransferase epsilon

Proteins
Glycerol-3-phosphate dehydrogenase [NAD(+)], cytoplasmic (GPD1, P21695); 1-Acyl-sn-glycerol-3-phosphate acyltransferase epsilon (AGPAT5, Q9NUQ2); Phosphatidate cytidylyltransferase 2 (CDS2, O95674); CDP-diacylglycerol--glycerol-3-phosphate 3-phosphatidyltransferase, mitochondrial (PGS1, Q32NB8); Phosphatidylglycerophosphatase and protein-tyrosine phosphatase 1 (PTPMT1, Q8WUK0); Cardiolipin synthase (CRLS1, Q9UJA2); Glycerol-3-phosphate acyltransferase

Genes in the diagram
GPAM

Metabolites
Anteisotridecanoyl-CoA; Coenzyme A; Cytidine monophosphate; Cytidine triphosphate; Decanoyl-CoA; Dihydroxyacetone phosphate; Glycerol 3-phosphate; Hydrogen Ion; LysoPA(10:0/0:0); NAD; NADH; PA(10:0/a-13:0); PG(16:0/16:0); Phosphate; Pyrophosphate; Water

References
PMID 16678169, PMID 21173190, PMID 22409430, PMID 18238778, PMID 16460752, PMID 24549054, PMID 7772607, PMID 14702039, PMID 17974005